# Cardiolipin Biosynthesis CL(16:0/16:0/14:0/19:0cycw7) (SMP0670199)

Organism: Escherichia coli (strain UTI89 / UPEC)
Category: Metabolite Pathway / Metabolic
Propagated by homology from SMP0641415

## Description
Phospholipids are membrane components in E. coli. The major phospholipids of E. coli are phosphatidylethanolamine, phosphatidylglycerol, and cardiolipin. All phospholipids contain sn-glycerol-3-phosphate esterified with fatty acids at the sn-1 and sn-2 positions. The reaction starts from a glycerone phosphate (dihydroxyacetone phosphate) produced in glycolysis. The glycerone phosphate is transformed into an sn-glycerol 3-phosphate (glycerol 3 phosphate) by NADPH-driven glycerol-3-phosphate dehydrogenase. sn-Glycerol 3-phosphate is transformed to a 1-acyl-sn-glycerol 3-phosphate (lysophosphatidic acid). This can be achieved by an sn-glycerol-3-phosphate acyltransferase that interacts either with a long-chain acyl-CoA or with an acyl-[acp]. The 1-acyl-sn-glycerol 3-phosphate is transformed into a 1,2-diacyl-sn-glycerol 3-phosphate (phosphatidic acid) through a 1-acylglycerol-3-phosphate O-acyltransferase. This compound is then converted into a CPD-diacylglycerol through a CTP phosphatidate cytididyltransferase. CPD-diacylglycerol can be transformed either into an L-1-phosphatidylserine or an L-1-phosphatidylglycerol-phosphate through a phosphatidylserine synthase or a phosphatidylglycerophosphate synthase, respectively. The L-1-phosphatidylserine transforms into L-1-phosphatidylethanolamine through a phosphatidylserine decarboxylase. On the other hand, L-1-phosphatidylglycerol-phosphate gets transformed into an L-1-phosphatidyl-glycerol through a phosphatidylglycerophosphatase. These 2 products combine to produce a cardiolipin and an ethanolamine. The L-1 phosphatidyl-glycerol can also interact with cardiolipin synthase resulting in a glycerol and a cardiolipin.

## References
PMID 16585510